Achromobacter xylosoxidans GCA_001558915.2 (cristalzucsd/Achromobacter_xylosoxidans): genome-scale metabolic model of Achromobacter xylosoxidans
File GCA_001558915.mat in the GitHub repository cristalzucsd/Achromobacter_xylosoxidans.

The model has 2138 reactions, 1772 metabolites and 1201 genes. Metabolites by compartment: cytoplasm 1015, periplasm 395, extracellular 362.
The model file names no subsystems; reactions are grouped by the subsystem or pathway that their identifiers have in BiGG, VMH, KEGG or MetaCyc, so a group may be only a fragment of its pathway.

Subsystems (reactions, genes):
- Exchange and demand reactions: 356, 0
- Transport, Inner Membrane: 273, 225
- Cofactor and Prosthetic Group Biosynthesis: 191, 158
- Alternate Carbon Metabolism: 172, 158
- Glycerophospholipid metabolism: 159, 32
- Nucleotide Salvage Pathway: 127, 58
- Cell Envelope Biosynthesis: 113, 68
- Transport, Outer Membrane Porin: 92, 38
- Inorganic Ion Transport and Metabolism: 79, 59
- Membrane Lipid Metabolism: 43, 44
- Lipopolysaccharide Biosynthesis / Recycling: 42, 35
- Transport: 40, 3
- Arginine and proline metabolism: 35, 32
- Murein Recycling: 32, 24
- Oxidative Phosphorylation: 31, 74
- Purine and Pyrimidine Biosynthesis: 27, 22
- Transport, Outer Membrane: 23, 11
- Tyrosine, Tryptophan, and Phenylalanine Metabolism: 22, 41
- Reactions with no subsystem: 19, 9
- Glycolysis / Gluconeogenesis: 18, 19
- Glycine and Serine Metabolism: 18, 33
- Threonine and Lysine Metabolism: 18, 22
- Methionine Metabolism: 18, 20
- Valine, leucine, and isoleucine metabolism: 16, 20
- Nitrogen metabolism: 16, 17
- Murein Biosynthesis: 14, 11
- Cysteine Metabolism: 13, 32
- Histidine metabolism: 13, 17
- Citric Acid Cycle: 11, 23
- Pentose phosphate pathway: 11, 11
- Pyruvate metabolism: 10, 14
- Alanine and Aspartate Metabolism: 9, 8
- Anaplerotic Reactions: 8, 12
- Folate Metabolism: 8, 19
- Metabolite Repair: 8, 2
- Methylglyoxal Metabolism: 6, 8
- Glutamate metabolism: 6, 12
- Intracellular demand: 6, 0
- Glyoxylate Metabolism: 5, 5
- Tyrosine metabolism: 4, 4
- Amino Acid Metabolism: 4, 0
- Valine, leucine and isoleucine degradation: 3, 7
- ROS Detoxification: 2, 6
- Alternate Carbon: 2, 1
- Biomass and maintenance functions: 2, 2
- Butanoate metabolism: 1, 2
- Nucleotides and nucleic acids: 1, 1
- Glycine, serine and threonine metabolism: 1, 1
- Alternate Carbon and Nitrogen source, Amines and Polyamines Metabolism: 1, 1
- Sulfite metabolism: 1, 2
- Other Amino Acid Metabolism: 1, 4
- Selenoamino acid metabolism: 1, 1
- Cofactor and Prosthetic Group Metabolism: 1, 7
- Iron uptake and metabolism: 1, 1
- Benzoate degradation: 1, 10
- Glutathione metabolism: 1, 1
- Terpenoid backbone biosynthesis: 1, 1
- Riboflavin metabolism: 1, 1

Biomass reaction E. coli biomass objective function (iML1515) - core - with 75.37 GAM estimate: 0.000714625 10-Formyltetrahydrofolate [cytoplasm] + 0.000714625 Pyridoxal 5'-phosphate [cytoplasm] + 0.000492846 Two disacharide linked murein units, tripeptide crosslinked tetrapeptide (A2pm->D-ala) (middle of chain) [periplasm] + 0.192098 L-Threonine [cytoplasm] + 0.000714625 Reduced glutathione [cytoplasm] + 0.000714625 Thiamine diphosphate [cytoplasm] + 0.000255337 Nickel [cytoplasm] + 0.000546247 Manganese [cytoplasm] + 2.24322e-05 Molybdopterin guanine dinucleotide [cytoplasm] + 0.000714625 Siroheme [cytoplasm] + 0.279582 L-Serine [cytoplasm] + 0.176177 CTP [cytoplasm] + 0.000894083 Acetyl-CoA [cytoplasm] + 0.237993 L-Arginine [cytoplasm] + 0.315858 L-Aspartate [cytoplasm] + 0.00109567 Two linked disacharide tripeptide murein units (uncrosslinked, middle of chain) [periplasm] + 0.000714625 5-Methyltetrahydrofolate [cytoplasm] + 0.00586762 Nicotinamide adenine dinucleotide [cytoplasm] + 0.00685773 Magnesium [cytoplasm] + 0.438244 L-Methionine [cytoplasm] + 0.010287 Ammonium [cytoplasm] + 0.000714625 Chorismate [cytoplasm] + 0.000269566 Zinc [cytoplasm] + 0.000714625 Ubiquinol-8 [cytoplasm] + 0.550902 L-Tyrosine [cytoplasm] + 0.0116256 L-Cysteine [cytoplasm] + 0.000714625 S-Adenosyl-L-methionine [cytoplasm] + 0.280834 L-Tryptophan [cytoplasm] + 0.111063 L-Lysine [cytoplasm] + 75.4606 ATP [cytoplasm] + 0.000714625 5,6,7,8-Tetrahydrofolate [cytoplasm] + 0.0197853 DTTP [cytoplasm] + 0.126409 Phosphatidylethanolamine (dihexadecanoyl, n-C16:0) [periplasm] + 0.0303372 Phosphatidylglycerol (dihexadecanoyl, n-C16:0) [periplasm] + 0.302691 Glycogen [cytoplasm] + 0.0417704 DCTP [cytoplasm] + 0.00842653 Cardiolipin (tetrahexadecanoyl, n-C16:0) [periplasm] + 0.000282021 Cardiolipin (tetraoctadec-11-enoyl, n-C18:1) [periplasm] + 0.00423127 Phosphatidylethanolamine (dioctadec-11-enoyl, n-C18:1) [periplasm] + 1.97629e-05 Co2+ [cytoplasm] + 0.0834495 UTP [cytoplasm] + 0.154303 Potassium [cytoplasm] + 0.00530832 Fe2+ [cytoplasm] + 0.0197611 DATP [cytoplasm] + 0.00143246 Nicotinamide adenine dinucleotide phosphate [cytoplasm] + 0.169985 L-Glutamate [cytoplasm] + 0.385286 L-Isoleucine [cytoplasm] + 0.000714625 Heme O [cytoplasm] + 0.00438347 Two linked disacharide tetrapeptide murein units (uncrosslinked, middle of chain) [periplasm] + 0.0839953 L-Glutamine [cytoplasm] + 0.00101551 Phosphatidylglycerol (dioctadec-11-enoyl, n-C18:1) [periplasm] + 0.00617235 Iron (Fe3+) [cytoplasm] + 2.24322e-05 Molybdopterin cytosine dinucleotide [cytoplasm] + 0.166992 L-Alanine [cytoplasm] + 0.537977 L-Phenylalanine [cytoplasm] + 0.000714625 5,10-Methylenetetrahydrofolate [cytoplasm] + 0.000560476 Copper [cytoplasm] + 0.000176253 Undecaprenyl diphosphate [cytoplasm] + 0.0152015 KDO(2)-lipid IV(A) [extracellular] + 70.457 H2O [cytoplasm] + 0.00411464 Calcium [cytoplasm] + 0.0813022 Glycine [cytoplasm] + 9.93425e-05 Malonyl CoA [cytoplasm] + 0.00443805 Two disacharide linked murein units, tetrapeptide corsslinked tetrapeptide (A2pm->D-ala) (middle of chain) [periplasm] + 0.00411464 Chloride [cytoplasm] + 0.00802618 Phosphatidylethanolamine (dihexadec-9enoyl, n-C16:1) [periplasm] + 0.00822014 L-Histidine [cytoplasm] + 2.05534e-05 [2Fe-2S] iron-sulfur cluster [cytoplasm] + 0.000714625 Riboflavin [cytoplasm] + 0.00192628 Phosphatidylglycerol (dihexadec-9-enoyl, n-C16:1) [periplasm] + 0.00342926 Sulfate [cytoplasm] + 0.106617 Putrescine [cytoplasm] + 0.17603 GTP [cytoplasm] + 6.4092e-06 Biotin [cytoplasm] + 0.000714625 Protoheme [cytoplasm] + 0.00107354 Nicotinamide adenine dinucleotide phosphate - reduced [cytoplasm] + 0.241178 L-Valine [cytoplasm] + 0.319096 L-Proline [cytoplasm] + 5.53361e-06 Molybdate [cytoplasm] + 0.000205534 [4Fe-4S] iron-sulfur cluster [cytoplasm] + 0.000144207 Nicotinamide adenine dinucleotide - reduced [cytoplasm] + 0.00184585 Coenzyme A [cytoplasm] + 0.192098 L-Asparagine [cytoplasm] + 0.315858 L-Leucine [cytoplasm] + 0.00054824 Three disacharide linked murein units (tetrapeptide crosslinked tetrapeptide (A2pm->D-ala) & tetrapeptide corsslinked tetrapeptide (A2pm->D-ala)) (middle of chain) [periplasm] + 0.0417354 DGTP [cytoplasm] + 0.000714625 Flavin adenine dinucleotide oxidized [cytoplasm] + 0.000314051 Succinyl-CoA [cytoplasm] + 0.000535079 Cardiolipin (tetrahexadec-9-enoyl, n-C16:1) [periplasm] => 75.3772 H+ [cytoplasm] + 75.3772 ADP [cytoplasm] + 75.3741 Phosphate [cytoplasm] + 0.642056 Diphosphate [cytoplasm]

Biomass reaction E. coli biomass objective function (iML1515) - WT - with 75.37 GAM estimate: 0.000223 10-Formyltetrahydrofolate [cytoplasm] + 0.000223 Pyridoxal 5'-phosphate [cytoplasm] + 0.000605 Two disacharide linked murein units, tripeptide crosslinked tetrapeptide (A2pm->D-ala) (middle of chain) [periplasm] + 0.246506 L-Threonine [cytoplasm] + 0.000223 Adenosylcobalamin [cytoplasm] + 0.000223 Reduced glutathione [cytoplasm] + 0.000223 Thiamine diphosphate [cytoplasm] + 0.000307 Nickel [cytoplasm] + 0.000658 Manganese [cytoplasm] + 7e-06 Molybdopterin guanine dinucleotide [cytoplasm] + 0.000223 Siroheme [cytoplasm] + 0.209684 L-Serine [cytoplasm] + 0.129799 CTP [cytoplasm] + 0.000279 Acetyl-CoA [cytoplasm] + 0.28742 L-Arginine [cytoplasm] + 0.234232 L-Aspartate [cytoplasm] + 0.001345 Two linked disacharide tripeptide murein units (uncrosslinked, middle of chain) [periplasm] + 0.000223 5-Methyltetrahydrofolate [cytoplasm] + 0.001787 Nicotinamide adenine dinucleotide [cytoplasm] + 0.008253 Magnesium [cytoplasm] + 0.149336 L-Methionine [cytoplasm] + 0.012379 Ammonium [cytoplasm] + 0.000223 Chorismate [cytoplasm] + 0.000324 Zinc [cytoplasm] + 0.000223 Ubiquinol-8 [cytoplasm] + 0.133993 L-Tyrosine [cytoplasm] + 0.088988 L-Cysteine [cytoplasm] + 0.000223 S-Adenosyl-L-methionine [cytoplasm] + 0.055234 L-Tryptophan [cytoplasm] + 0.333448 L-Lysine [cytoplasm] + 75.5522 ATP [cytoplasm] + 0.000223 5,6,7,8-Tetrahydrofolate [cytoplasm] + 0.024805 DTTP [cytoplasm] + 0.044164 Phosphatidylethanolamine (dihexadecanoyl, n-C16:0) [periplasm] + 0.010599 Phosphatidylglycerol (dihexadecanoyl, n-C16:0) [periplasm] + 0.154187 Glycogen [cytoplasm] + 0.025612 DCTP [cytoplasm] + 0.002944 Cardiolipin (tetrahexadecanoyl, n-C16:0) [periplasm] + 0.00118 Cardiolipin (tetraoctadec-11-enoyl, n-C18:1) [periplasm] + 0.008151 Core oligosaccharide lipid A [extracellular] + 0.017704 Phosphatidylethanolamine (dioctadec-11-enoyl, n-C18:1) [periplasm] + 2.4e-05 Co2+ [cytoplasm] + 0.140101 UTP [cytoplasm] + 0.18569 Potassium [cytoplasm] + 0.006388 Fe2+ [cytoplasm] + 0.024805 DATP [cytoplasm] + 0.000112 Nicotinamide adenine dinucleotide phosphate [cytoplasm] + 0.255712 L-Glutamate [cytoplasm] + 0.006744 Spermidine [cytoplasm] + 0.282306 L-Isoleucine [cytoplasm] + 0.000223 Heme O [cytoplasm] + 0.005381 Two linked disacharide tetrapeptide murein units (uncrosslinked, middle of chain) [periplasm] + 0.255712 L-Glutamine [cytoplasm] + 0.004249 Phosphatidylglycerol (dioctadec-11-enoyl, n-C18:1) [periplasm] + 0.007428 Iron (Fe3+) [cytoplasm] + 7e-06 Molybdopterin cytosine dinucleotide [cytoplasm] + 0.499149 L-Alanine [cytoplasm] + 0.180021 L-Phenylalanine [cytoplasm] + 0.000223 5,10-Methylenetetrahydrofolate [cytoplasm] + 0.000223 2-Demethylmenaquinol 8 [cytoplasm] + 0.000674 Copper [cytoplasm] + 3e-06 Lipoate (protein bound) [cytoplasm] + 5.5e-05 Undecaprenyl diphosphate [cytoplasm] + 70.0288 H2O [cytoplasm] + 0.004952 Calcium [cytoplasm] + 0.595297 Glycine [cytoplasm] + 3.1e-05 Malonyl CoA [cytoplasm] + 0.005448 Two disacharide linked murein units, tetrapeptide corsslinked tetrapeptide (A2pm->D-ala) (middle of chain) [periplasm] + 0.000223 Menaquinol 8 [cytoplasm] + 0.004952 Chloride [cytoplasm] + 0.03435 Phosphatidylethanolamine (dihexadec-9enoyl, n-C16:1) [periplasm] + 0.092056 L-Histidine [cytoplasm] + 2.5e-05 [2Fe-2S] iron-sulfur cluster [cytoplasm] + 0.000223 Riboflavin [cytoplasm] + 0.008244 Phosphatidylglycerol (dihexadec-9-enoyl, n-C16:1) [periplasm] + 0.004126 Sulfate [cytoplasm] + 0.03327 Putrescine [cytoplasm] + 0.209121 GTP [cytoplasm] + 2e-06 Biotin [cytoplasm] + 0.000223 Protoheme [cytoplasm] + 0.000335 Nicotinamide adenine dinucleotide phosphate - reduced [cytoplasm] + 0.411184 L-Valine [cytoplasm] + 0.214798 L-Proline [cytoplasm] + 7e-06 Molybdate [cytoplasm] + 0.000248 [4Fe-4S] iron-sulfur cluster [cytoplasm] + 4.5e-05 Nicotinamide adenine dinucleotide - reduced [cytoplasm] + 0.000168 Coenzyme A [cytoplasm] + 0.234232 L-Asparagine [cytoplasm] + 0.437778 L-Leucine [cytoplasm] + 0.000223 Enterochelin [cytoplasm] + 0.000673 Three disacharide linked murein units (tetrapeptide crosslinked tetrapeptide (A2pm->D-ala) & tetrapeptide corsslinked tetrapeptide (A2pm->D-ala)) (middle of chain) [periplasm] + 0.025612 DGTP [cytoplasm] + 0.000223 Flavin adenine dinucleotide oxidized [cytoplasm] + 9.8e-05 Succinyl-CoA [cytoplasm] + 0.00229 Cardiolipin (tetrahexadec-9-enoyl, n-C16:1) [periplasm] => 75.3772 H+ [cytoplasm] + 75.3772 ADP [cytoplasm] + 75.3732 Phosphate [cytoplasm] + 0.749831 Diphosphate [cytoplasm]